One subsystem of AGORA2 Streptococcus pneumoniae GA16531, a genome-scale metabolic model of Streptococcus pneumoniae GA16531, version 2.01: 7 reactions and 6 genes.

1. 5aizc decarboxylase, EC 4.1.1.21
   5-amino-1-(5-phospho-D-ribosyl)imidazole-4-carboxylate + H+ -> 5-amino-1-(5-phospho-D-ribosyl)imidazole + CO2  (cytosol)
   Genes: (SPAR40_RS04365 and SPAR40_RS04370) or SPAR40_RS04370 or SPAR40_RS04365

2. Purine-Nucleoside Phosphorylase (Deoxyadenosine), EC 2.4.2.1
   2-deoxyadenosine + phosphate <-> 2-Deoxy-D-ribose 1-phosphate + Adenine  (cytosol)
   Genes: SPAR40_RS07940 or SPAR40_RS07920

3. Purine-Nucleoside Phosphorylase (Deoxyguanosine), EC 2.4.2.1, 2.4.2.4
   Deoxyguanosine + phosphate <-> 2-Deoxy-D-ribose 1-phosphate + Guanine  (cytosol)
   Genes: SPAR40_RS07920 or SPAR40_RS07940

4. Purine-Nucleoside Phosphorylase (Deoxyinosine), EC 2.4.2.1, 2.4.2.4
   Deoxyinosine + phosphate <-> 2-Deoxy-D-ribose 1-phosphate + Hypoxanthine  (cytosol)
   Genes: SPAR40_RS07940 or SPAR40_RS07920

5. Purine-Nucleoside Phosphorylase (Inosine), EC 2.4.2.1, 2.4.2.15
   Inosine + phosphate <-> Hypoxanthine + alpha-D-Ribose 1-phosphate  (cytosol)
   Genes: SPAR40_RS07940 or SPAR40_RS07920

6. Purine-Nucleoside Phosphorylase (Guanosine), EC 2.4.2.1, 2.4.2.15
   Guanosine + phosphate <-> Guanine + alpha-D-Ribose 1-phosphate  (cytosol)
   Genes: SPAR40_RS07940 or SPAR40_RS07920

7. xanthine phosphoribosyltransferase, EC 2.4.2.22, 2.4.2.8
   5-Phospho-alpha-D-ribose 1-diphosphate + Xanthine -> Diphosphate + Xanthosine 5-phosphate  (cytosol)
   Genes: SPAR40_RS14850 or SPAR40_RS12670

Subsystem: Purine catabolism